A KEGG organism pathway
Organism: Proteus columbae (Prokaryotes > Bacteria > Enterobacteria > Proteus)
Projected from a reference pathway through KEGG orthologs, so not all of it need apply to this organism.
Only part of this genome's gene assignments is listed here. (part 2 of 8)

[Reaction sequence 6]
(5) [Dihydrolipoyllysine-residue succinyltransferase] S-succinyldihydrolipoyllysine => Succinyl-CoA + Enzyme N6-(dihydrolipoyl)lysine. Succinyl-CoA + Enzyme N6-(dihydrolipoyl)lysine <=> CoA + [Dihydrolipoyllysine-residue succinyltransferase] S-succinyldihydrolipoyllysine (R02570, EC 2.3.1.61). Catalysed by 2-oxoglutarate dehydrogenase E2 component (dihydrolipoamide succinyltransferase): odhB (F1325_05245).
(6) Enzyme N6-(dihydrolipoyl)lysine <=> Enzyme N6-(lipoyl)lysine. Enzyme N6-(dihydrolipoyl)lysine + NAD+ <=> Enzyme N6-(lipoyl)lysine + NADH + H+ (R07618, EC 1.8.1.4). Catalysed by dihydrolipoyl dehydrogenase: lpdA (F1325_13605).
(7) Succinyl-CoA <=> Succinate. ATP + Succinate + CoA <=> ADP + Orthophosphate + Succinyl-CoA (R00405, EC 6.2.1.5). Catalysed by succinyl-CoA synthetase alpha subunit: sucD (F1325_05255); succinyl-CoA synthetase beta subunit: sucC (F1325_05250).
(8) Succinate <=> Fumarate. Quinone + Succinate <=> Hydroquinone + Fumarate (R02164, EC 1.3.5.1). Catalysed by succinate dehydrogenase flavoprotein subunit: sdhA (F1325_05230); succinate dehydrogenase iron-sulfur subunit: F1325_05235; succinate dehydrogenase cytochrome b subunit: sdhC (F1325_05220); succinate dehydrogenase membrane anchor subunit: sdhD (F1325_05225); succinate dehydrogenase flavoprotein subunit: frdA (F1325_02265); succinate dehydrogenase iron-sulfur subunit: F1325_02260; succinate dehydrogenase subunit C: frdC (F1325_02255); succinate dehydrogenase subunit D: frdD (F1325_02250).
(9) Fumarate <=> (S)-Malate. (S)-Malate <=> Fumarate + H2O (R01082, EC 4.2.1.2). Catalysed by fumarate hydratase, class II: fumC (F1325_09095).
(10) (S)-Malate <=> Oxaloacetate. (S)-Malate + NAD+ <=> Oxaloacetate + NADH + H+ (R00342, EC 1.1.1.37). Catalysed by malate dehydrogenase: mdh (F1325_01380).

[Reaction sequence 7]
(1) Pyruvate <=> (S)-2-Acetolactate. (S)-2-Acetolactate + CO2 <=> 2 Pyruvate (R00226, EC 2.2.1.6). Catalysed by acetolactate synthase I/II/III large subunit: F1325_00890, ilvB (F1325_01915), alsS (F1325_10240); acetolactate synthase I/III small subunit: ilvN (F1325_01920); acetolactate synthase II small subunit: ilvM (F1325_00895).
(2) (S)-2-Acetolactate <=> 3-Hydroxy-3-methyl-2-oxobutanoic acid (R05071, EC 1.1.1.86). Catalysed by ketol-acid reductoisomerase: ilvC (F1325_00920).
(3) 3-Hydroxy-3-methyl-2-oxobutanoic acid => (R)-2,3-Dihydroxy-3-methylbutanoate. (R)-2,3-Dihydroxy-3-methylbutanoate + NADP+ <=> 3-Hydroxy-3-methyl-2-oxobutanoic acid + NADPH + H+ (R04440, EC 1.1.1.86). Catalysed by ketol-acid reductoisomerase: ilvC.
- Alternative to steps 2-3: (S)-2-Acetolactate => (R)-2,3-Dihydroxy-3-methylbutanoate. (R)-2,3-Dihydroxy-3-methylbutanoate + NADP+ <=> (S)-2-Acetolactate + NADPH + H+ (R04439, EC 1.1.1.86). Catalysed by ketol-acid reductoisomerase: ilvC.
(4) (R)-2,3-Dihydroxy-3-methylbutanoate <=> 3-Methyl-2-oxobutanoic acid. (R)-2,3-Dihydroxy-3-methylbutanoate <=> 3-Methyl-2-oxobutanoic acid + H2O (R04441, EC 4.2.1.9). Catalysed by dihydroxy-acid dehydratase: ilvD (F1325_00905).
(5) 3-Methyl-2-oxobutanoic acid <=> L-Valine. L-Valine + 2-Oxoglutarate <=> 3-Methyl-2-oxobutanoic acid + L-Glutamate (R01214, EC 2.6.1.42). Catalysed by branched-chain amino acid aminotransferase: ilvE (F1325_00900).
(6) New starting compound: 2-Oxobutanoate <=> (S)-2-Aceto-2-hydroxybutanoate. Pyruvate + 2-Oxobutanoate <=> (S)-2-Aceto-2-hydroxybutanoate + CO2 (R08648, EC 2.2.1.6). Catalysed by acetolactate synthase I/II/III large subunit: F1325_00890, ilvB, alsS; acetolactate synthase I/III small subunit: ilvN; acetolactate synthase II small subunit: ilvM.
(7) (S)-2-Aceto-2-hydroxybutanoate <=> (R)-3-Hydroxy-3-methyl-2-oxopentanoate (R05069, EC 1.1.1.86). Catalysed by ketol-acid reductoisomerase: ilvC.
(8) (R)-3-Hydroxy-3-methyl-2-oxopentanoate => (R)-2,3-Dihydroxy-3-methylpentanoate. (R)-2,3-Dihydroxy-3-methylpentanoate + NADP+ <=> (R)-3-Hydroxy-3-methyl-2-oxopentanoate + NADPH + H+ (R05068, EC 1.1.1.86). Catalysed by ketol-acid reductoisomerase: ilvC.
(9) (R)-2,3-Dihydroxy-3-methylpentanoate <=> (S)-3-Methyl-2-oxopentanoic acid. (R)-2,3-Dihydroxy-3-methylpentanoate <=> (S)-3-Methyl-2-oxopentanoic acid + H2O (R05070, EC 4.2.1.9). Catalysed by dihydroxy-acid dehydratase: ilvD.
(10) (S)-3-Methyl-2-oxopentanoic acid <=> L-Isoleucine. L-Isoleucine + 2-Oxoglutarate <=> (S)-3-Methyl-2-oxopentanoic acid + L-Glutamate (R02199, EC 2.6.1.42). Catalysed by branched-chain amino acid aminotransferase: ilvE.

[Reaction sequence 8]
(1) L-Glutamate <=> L-Glutamyl-tRNA(Glu). tRNA(Glu) + L-Glutamate + ATP <=> L-Glutamyl-tRNA(Glu) + Diphosphate + AMP (R05578, EC 6.1.1.17). Catalysed by glutamyl-tRNA synthetase: gltX (F1325_12735).
(2) L-Glutamyl-tRNA(Glu) <=> (S)-4-Amino-5-oxopentanoate. L-Glutamyl-tRNA(Glu) + NADPH + H+ <=> (S)-4-Amino-5-oxopentanoate + tRNA(Glu) + NADP+ (R04109, EC 1.2.1.70). Catalysed by glutamyl-tRNA reductase: hemA (F1325_10195).
(3) (S)-4-Amino-5-oxopentanoate <=> 5-Aminolevulinate. 5-Aminolevulinate <=> (S)-4-Amino-5-oxopentanoate (R02272, EC 5.4.3.8). Catalysed by glutamate-1-semialdehyde 2,1-aminomutase: hemL (F1325_03990).
(4) 5-Aminolevulinate <=> Porphobilinogen. 2 5-Aminolevulinate <=> Porphobilinogen + 2 H2O (R00036, EC 4.2.1.24). Catalysed by porphobilinogen synthase: hemB (F1325_10450).
(5) Porphobilinogen <=> Hydroxymethylbilane. 4 Porphobilinogen + H2O <=> Hydroxymethylbilane + 4 Ammonia (R00084, EC 2.5.1.61). Catalysed by hydroxymethylbilane synthase: hemC (F1325_01060).
(6) Hydroxymethylbilane <=> Uroporphyrinogen III. Hydroxymethylbilane <=> Uroporphyrinogen III + H2O (R03165, EC 4.2.1.75). Catalysed by uroporphyrinogen-III synthase: hemD (F1325_01055).
(7) Uroporphyrinogen III <=> Coproporphyrinogen III. Uroporphyrinogen III <=> Coproporphyrinogen III + 4 CO2 (R03197, EC 4.1.1.37). Catalysed by uroporphyrinogen decarboxylase: hemE (F1325_17395).
(8) Coproporphyrinogen III <=> Protoporphyrinogen IX. Coproporphyrinogen III + Oxygen <=> Protoporphyrinogen IX + 2 CO2 + 2 H2O (R03220, EC 1.3.3.3). Catalysed by coproporphyrinogen III oxidase: hemF (F1325_12840). Alternatively: Coproporphyrinogen III + 2 S-Adenosyl-L-methionine <=> Protoporphyrinogen IX + 2 CO2 + 2 L-Methionine + 2 5'-Deoxyadenosine (R06895, EC 1.3.98.3). Catalysed by oxygen-independent coproporphyrinogen III oxidase: hemN (F1325_17920).
(9) Protoporphyrinogen IX <=> Protoporphyrin. Protoporphyrinogen IX + 3 Quinone <=> Protoporphyrin + 3 Hydroquinone (R09489, EC 1.3.5.3). Catalysed by menaquinone-dependent protoporphyrinogen oxidase: hemG (F1325_02075).
(10) Protoporphyrin <=> Heme. Protoporphyrin + Fe2+ <=> Heme + 2 H+ (R00310, EC 4.98.1.1). Catalysed by protoporphyrin/coproporphyrin ferrochelatase: F1325_14420.

[Reaction sequence 9]
(1) 5-Phospho-alpha-D-ribose 1-diphosphate <=> 1-(5-Phospho-D-ribosyl)-ATP. 1-(5-Phospho-D-ribosyl)-ATP + Diphosphate <=> ATP + 5-Phospho-alpha-D-ribose 1-diphosphate (R01071, EC 2.4.2.17). Catalysed by ATP phosphoribosyltransferase: hisG (F1325_05780).
(2) 1-(5-Phospho-D-ribosyl)-ATP <=> Phosphoribosyl-AMP. 1-(5-Phospho-D-ribosyl)-ATP + H2O <=> Phosphoribosyl-AMP + Diphosphate (R04035, EC 3.6.1.31). Catalysed by phosphoribosyl-AMP cyclohydrolase / phosphoribosyl-ATP pyrophosphohydrolase: F1325_05745.
(3) Phosphoribosyl-AMP <=> 5-(5-Phospho-D-ribosylaminoformimino)-1-(5-phosphoribosyl)-imidazole-4-carboxamide. Phosphoribosyl-AMP + H2O <=> 5-(5-Phospho-D-ribosylaminoformimino)-1-(5-phosphoribosyl)-imidazole-4-carboxamide (R04037, EC 3.5.4.19). Catalysed by phosphoribosyl-AMP cyclohydrolase / phosphoribosyl-ATP pyrophosphohydrolase: F1325_05745.
(4) 5-(5-Phospho-D-ribosylaminoformimino)-1-(5-phosphoribosyl)-imidazole-4-carboxamide <=> N-(5'-Phospho-D-1'-ribulosylformimino)-5-amino-1-(5''-phospho-D-ribosyl)-4-imidazolecarboxamide (R04640, EC 5.3.1.16). Catalysed by phosphoribosylformimino-5-aminoimidazole carboxamide ribotide isomerase: hisA (F1325_05755).
(5) N-(5'-Phospho-D-1'-ribulosylformimino)-5-amino-1-(5''-phospho-D-ribosyl)-4-imidazolecarboxamide <=> D-erythro-1-(Imidazol-4-yl)glycerol 3-phosphate. N-(5'-Phospho-D-1'-ribulosylformimino)-5-amino-1-(5''-phospho-D-ribosyl)-4-imidazolecarboxamide + L-Glutamine <=> D-erythro-1-(Imidazol-4-yl)glycerol 3-phosphate + 1-(5'-Phosphoribosyl)-5-amino-4-imidazolecarboxamide + L-Glutamate (R04558, EC 4.3.2.10). Catalysed by imidazole glycerol-phosphate synthase subunit HisF: hisF (F1325_05750); imidazole glycerol-phosphate synthase subunit HisH: hisH (F1325_05760).
(6) D-erythro-1-(Imidazol-4-yl)glycerol 3-phosphate <=> 3-(Imidazol-4-yl)-2-oxopropyl phosphate. D-erythro-1-(Imidazol-4-yl)glycerol 3-phosphate <=> 3-(Imidazol-4-yl)-2-oxopropyl phosphate + H2O (R03457, EC 4.2.1.19). Catalysed by imidazoleglycerol-phosphate dehydratase / histidinol-phosphatase: hisB (F1325_05765).
(7) 3-(Imidazol-4-yl)-2-oxopropyl phosphate <=> L-Histidinol phosphate. L-Histidinol phosphate + 2-Oxoglutarate <=> 3-(Imidazol-4-yl)-2-oxopropyl phosphate + L-Glutamate (R03243, EC 2.6.1.9). Catalysed by histidinol-phosphate aminotransferase: hisC (F1325_05770), F1325_10485.
(8) L-Histidinol phosphate <=> L-Histidinol. L-Histidinol phosphate + H2O <=> L-Histidinol + Orthophosphate (R03013, EC 3.1.3.15). Catalysed by imidazoleglycerol-phosphate dehydratase / histidinol-phosphatase: hisB.
(9) L-Histidinol <=> L-Histidinal. L-Histidinol + NAD+ <=> L-Histidinal + NADH + H+ (R03012, EC 1.1.1.23). Catalysed by histidinol dehydrogenase: hisD (F1325_05775).
(10) L-Histidinal <=> L-Histidine. L-Histidinal + H2O + NAD+ <=> L-Histidine + NADH + H+ (R01163, EC 1.1.1.23). Catalysed by histidinol dehydrogenase: hisD.

[Reaction sequence 10]
(1) UDP-N-acetyl-alpha-D-glucosamine <=> UDP-3-O-(3-hydroxytetradecanoyl)-N-acetylglucosamine. (3R)-3-Hydroxytetradecanoyl-[acyl-carrier protein] + UDP-N-acetyl-alpha-D-glucosamine <=> Acyl-carrier protein + UDP-3-O-(3-hydroxytetradecanoyl)-N-acetylglucosamine (R04567, EC 2.3.1.129). Catalysed by UDP-N-acetylglucosamine acyltransferase: lpxA (F1325_14805).
(2) UDP-3-O-(3-hydroxytetradecanoyl)-N-acetylglucosamine <=> UDP-3-O-(3-hydroxytetradecanoyl)-D-glucosamine. UDP-3-O-(3-hydroxytetradecanoyl)-N-acetylglucosamine + H2O <=> UDP-3-O-(3-hydroxytetradecanoyl)-D-glucosamine + Acetate (R04587, EC 3.5.1.108). Catalysed by UDP-3-O-[3-hydroxymyristoyl] N-acetylglucosamine deacetylase: lpxC (F1325_13705).
(3) UDP-3-O-(3-hydroxytetradecanoyl)-D-glucosamine <=> UDP-2,3-bis(3-hydroxytetradecanoyl)glucosamine. UDP-3-O-(3-hydroxytetradecanoyl)-D-glucosamine + (3R)-3-Hydroxytetradecanoyl-[acyl-carrier protein] <=> UDP-2,3-bis(3-hydroxytetradecanoyl)glucosamine + Acyl-carrier protein (R04550, EC 2.3.1.191). Catalysed by UDP-3-O-[3-hydroxymyristoyl] glucosamine N-acyltransferase: lpxD (F1325_14815).
(4) UDP-2,3-bis(3-hydroxytetradecanoyl)glucosamine <=> Lipid X. UDP-2,3-bis(3-hydroxytetradecanoyl)glucosamine + H2O <=> UMP + Lipid X (R04549, EC 3.6.1.54). Catalysed by UDP-2,3-diacylglucosamine hydrolase: F1325_14305.
(5) UDP-2,3-bis(3-hydroxytetradecanoyl)glucosamine + Lipid X <=> Lipid A disaccharide. UDP-2,3-bis(3-hydroxytetradecanoyl)glucosamine + Lipid X <=> UDP + Lipid A disaccharide (R04606, EC 2.4.1.182). Catalysed by lipid-A-disaccharide synthase: lpxB (F1325_14800).
(6) Lipid A disaccharide <=> 2,3,2'3'-Tetrakis(3-hydroxytetradecanoyl)-D-glucosaminyl-1,6-beta-D-glucosamine 1,4'-bisphosphate. ATP + Lipid A disaccharide <=> ADP + 2,3,2'3'-Tetrakis(3-hydroxytetradecanoyl)-D-glucosaminyl-1,6-beta-D-glucosamine 1,4'-bisphosphate (R04657, EC 2.7.1.130). Catalysed by tetraacyldisaccharide 4'-kinase: lpxK (F1325_06060).
(7) 2,3,2'3'-Tetrakis(3-hydroxytetradecanoyl)-D-glucosaminyl-1,6-beta-D-glucosamine 1,4'-bisphosphate <=> 3-Deoxy-D-manno-octulosonyl-lipid IV(A). 2,3,2'3'-Tetrakis(3-hydroxytetradecanoyl)-D-glucosaminyl-1,6-beta-D-glucosamine 1,4'-bisphosphate + CMP-3-deoxy-D-manno-octulosonate <=> 3-Deoxy-D-manno-octulosonyl-lipid IV(A) + CMP (R04658, EC 2.4.99.12). Catalysed by 3-deoxy-D-manno-octulosonic-acid transferase: F1325_00170.
(8) 3-Deoxy-D-manno-octulosonyl-lipid IV(A) <=> KDO2-lipid IVA. 3-Deoxy-D-manno-octulosonyl-lipid IV(A) + CMP-3-deoxy-D-manno-octulosonate <=> KDO2-lipid IVA + CMP (R05074, EC 2.4.99.13). Catalysed by 3-deoxy-D-manno-octulosonic-acid transferase: F1325_00170.
(9) KDO2-lipid IVA <=> Lauroyl-KDO2-lipid IV(A). Dodecanoyl-[acyl-carrier protein] + KDO2-lipid IVA <=> Lauroyl-KDO2-lipid IV(A) + Acyl-carrier protein (R05146, EC 2.3.1.241). Catalysed by Kdo2-lipid IVA lauroyltransferase/acyltransferase: F1325_11980.
(10) Lauroyl-KDO2-lipid IV(A) <=> KDO2-lipid A. Tetradecanoyl-[acp] + Lauroyl-KDO2-lipid IV(A) <=> KDO2-lipid A + Acyl-carrier protein (R05075, EC 2.3.1.243). Catalysed by lauroyl-Kdo2-lipid IVA myristoyltransferase: lpxM (F1325_10010).

[Reaction sequence 11]
(1) L-Aspartate <=> 4-Phospho-L-aspartate. ATP + L-Aspartate <=> ADP + 4-Phospho-L-aspartate (R00480, EC 2.7.2.4). Catalysed by aspartate kinase: lysC (F1325_17275); bifunctional aspartokinase / homoserine dehydrogenase 1: thrA (F1325_02945); bifunctional aspartokinase / homoserine dehydrogenase 2: F1325_00450.
(2) 4-Phospho-L-aspartate <=> L-Aspartate 4-semialdehyde. L-Aspartate 4-semialdehyde + Orthophosphate + NADP+ <=> 4-Phospho-L-aspartate + NADPH + H+ (R02291, EC 1.2.1.11). Catalysed by aspartate-semialdehyde dehydrogenase: asd (F1325_00035).
(3) L-Aspartate 4-semialdehyde <=> (2S,4S)-4-Hydroxy-2,3,4,5-tetrahydrodipicolinate. L-Aspartate 4-semialdehyde + Pyruvate <=> (2S,4S)-4-Hydroxy-2,3,4,5-tetrahydrodipicolinate + H2O (R10147, EC 4.3.3.7). Catalysed by 4-hydroxy-tetrahydrodipicolinate synthase: dapA (F1325_11020), F1325_18140.
(4) (2S,4S)-4-Hydroxy-2,3,4,5-tetrahydrodipicolinate <=> 2,3,4,5-Tetrahydrodipicolinate. 2,3,4,5-Tetrahydrodipicolinate + NAD+ + H2O <=> (2S,4S)-4-Hydroxy-2,3,4,5-tetrahydrodipicolinate + NADH + H+ (R04198, EC 1.17.1.8). Catalysed by 4-hydroxy-tetrahydrodipicolinate reductase: dapB (F1325_03060). Alternatively: 2,3,4,5-Tetrahydrodipicolinate + NADP+ + H2O <=> (2S,4S)-4-Hydroxy-2,3,4,5-tetrahydrodipicolinate + NADPH + H+ (R04199, EC 1.17.1.8). Catalysed by 4-hydroxy-tetrahydrodipicolinate reductase: dapB.
(5) 2,3,4,5-Tetrahydrodipicolinate <=> N-Succinyl-2-L-amino-6-oxoheptanedioate. Succinyl-CoA + 2,3,4,5-Tetrahydrodipicolinate + H2O <=> CoA + N-Succinyl-2-L-amino-6-oxoheptanedioate (R04365, EC 2.3.1.117). Catalysed by 2,3,4,5-tetrahydropyridine-2,6-dicarboxylate N-succinyltransferase: dapD (F1325_14880).
(6) N-Succinyl-2-L-amino-6-oxoheptanedioate <=> N-Succinyl-LL-2,6-diaminoheptanedioate. N-Succinyl-LL-2,6-diaminoheptanedioate + 2-Oxoglutarate <=> N-Succinyl-2-L-amino-6-oxoheptanedioate + L-Glutamate (R04475, EC 2.6.1.17). Catalysed by acetylornithine/N-succinyldiaminopimelate aminotransferase: F1325_17620.
(7) N-Succinyl-LL-2,6-diaminoheptanedioate <=> LL-2,6-Diaminoheptanedioate. N-Succinyl-LL-2,6-diaminoheptanedioate + H2O <=> Succinate + LL-2,6-Diaminoheptanedioate (R02734, EC 3.5.1.18). Catalysed by succinyl-diaminopimelate desuccinylase: dapE (F1325_10960).
(8) LL-2,6-Diaminoheptanedioate <=> meso-2,6-Diaminoheptanedioate (R02735, EC 5.1.1.7). Catalysed by diaminopimelate epimerase: dapF (F1325_01080).
(9) meso-2,6-Diaminoheptanedioate <=> L-Lysine. meso-2,6-Diaminoheptanedioate <=> L-Lysine + CO2 (R00451, EC 4.1.1.20). Catalysed by diaminopimelate decarboxylase: lysA (F1325_04485).

[Reaction sequence 12 (genes listed for only part of it)]
(1) L-Aspartate <=> 4-Phospho-L-aspartate. Reaction R00480 (lysC, thrA, F1325_00450), as in step 1 of reaction sequence 11.
(2) 4-Phospho-L-aspartate <=> L-Aspartate 4-semialdehyde. Reaction R02291 (asd), as in step 2 of reaction sequence 11.
(3) L-Aspartate 4-semialdehyde <=> L-Homoserine. L-Homoserine + NAD+ <=> L-Aspartate 4-semialdehyde + NADH + H+ (R01773, EC 1.1.1.3). Catalysed by bifunctional aspartokinase / homoserine dehydrogenase 1: thrA; bifunctional aspartokinase / homoserine dehydrogenase 2: F1325_00450. Alternatively: L-Homoserine + NADP+ <=> L-Aspartate 4-semialdehyde + NADPH + H+ (R01775, EC 1.1.1.3). Catalysed by bifunctional aspartokinase / homoserine dehydrogenase 1: thrA; bifunctional aspartokinase / homoserine dehydrogenase 2: F1325_00450.
(4) L-Homoserine <=> O-Succinyl-L-homoserine. Succinyl-CoA + L-Homoserine <=> CoA + O-Succinyl-L-homoserine (R01777, EC 2.3.1.46). Catalysed by homoserine O-succinyltransferase/O-acetyltransferase: metA (F1325_17325).
(5) O-Succinyl-L-homoserine <=> L-Cystathionine. O-Succinyl-L-homoserine + L-Cysteine <=> L-Cystathionine + Succinate (R03260, EC 2.5.1.48). Catalysed by cystathionine gamma-synthase: metB (F1325_00445).
(6) From the product of step 3: L-Homoserine <=> O-Phospho-L-homoserine. ATP + L-Homoserine <=> ADP + O-Phospho-L-homoserine (R01771, EC 2.7.1.39). Catalysed by homoserine kinase: thrB (F1325_02950).
(7) O-Phospho-L-homoserine <=> L-Cystathionine. Reaction R13363.
(8) L-Cystathionine <=> L-Homocysteine. L-Cystathionine + H2O <=> L-Homocysteine + Ammonia + Pyruvate (R01286, EC 4.4.1.13). Catalysed by cysteine-S-conjugate beta-lyase: metC (F1325_03110), metC (F1325_05560); cysteine-S-conjugate beta-lyase: F1325_09215.
(9) L-Homocysteine <=> L-Methionine. 5-Methyltetrahydrofolate + L-Homocysteine <=> Tetrahydrofolate + L-Methionine (R00946, EC 2.1.1.13). Catalysed by 5-methyltetrahydrofolate--homocysteine methyltransferase: metH (F1325_17290). Alternatively: 5-Methyltetrahydropteroyltri-L-glutamate + L-Homocysteine <=> Tetrahydropteroyltri-L-glutamate + L-Methionine (R04405, EC 2.1.1.14). Catalysed by 5-methyltetrahydropteroyltriglutamate--homocysteine methyltransferase: metE (F1325_01965).

[Reaction sequence 13]
(1) Malonyl-[acyl-carrier protein] <=> Malonyl-[acp] methyl ester. S-Adenosyl-L-methionine + Malonyl-[acyl-carrier protein] <=> S-Adenosyl-L-homocysteine + Malonyl-[acp] methyl ester (R09543, EC 2.1.1.197). Catalysed by malonyl-CoA O-methyltransferase: bioC (F1325_05445).
(2) Malonyl-[acp] methyl ester <=> 3-Ketoglutaryl-[acp] methyl ester. Malonyl-[acp] methyl ester + Malonyl-[acyl-carrier protein] <=> 3-Ketoglutaryl-[acp] methyl ester + CO2 + Acyl-carrier protein (R10115, EC 2.3.1.179, 2.3.1.41). Catalysed by 3-oxoacyl-[acyl-carrier-protein] synthase I: fabB; 3-oxoacyl-[acyl-carrier-protein] synthase II: fabF.
(3) 3-Ketoglutaryl-[acp] methyl ester <=> 3-Hydroxyglutaryl-[acp] methyl ester. 3-Ketoglutaryl-[acp] methyl ester + NADPH + H+ <=> 3-Hydroxyglutaryl-[acp] methyl ester + NADP+ (R10116, EC 1.1.1.100). Catalysed by 3-oxoacyl-[acyl-carrier protein] reductase: fabG.
(4) 3-Hydroxyglutaryl-[acp] methyl ester <=> Enoylglutaryl-[acp] methyl ester. 3-Hydroxyglutaryl-[acp] methyl ester <=> Enoylglutaryl-[acp] methyl ester + H2O (R10117, EC 4.2.1.59). Catalysed by 3-hydroxyacyl-[acyl-carrier-protein] dehydratase: fabZ.
(5) Enoylglutaryl-[acp] methyl ester <=> Glutaryl-[acp] methyl ester. Enoylglutaryl-[acp] methyl ester + NADPH + H+ <=> Glutaryl-[acp] methyl ester + NADP+ (R10118, EC 1.3.1.10). Catalysed by enoyl-[acyl-carrier protein] reductase I: fabI.
(6) Glutaryl-[acp] methyl ester <=> 3-Ketopimeloyl-[acp] methyl ester. Glutaryl-[acp] methyl ester + Malonyl-[acyl-carrier protein] <=> 3-Ketopimeloyl-[acp] methyl ester + CO2 + Acyl-carrier protein (R10119, EC 2.3.1.179, 2.3.1.41). Catalysed by 3-oxoacyl-[acyl-carrier-protein] synthase I: fabB; 3-oxoacyl-[acyl-carrier-protein] synthase II: fabF.
(7) 3-Ketopimeloyl-[acp] methyl ester <=> 3-Hydroxypimeloyl-[acp] methyl ester. 3-Ketopimeloyl-[acp] methyl ester + NADPH + H+ <=> 3-Hydroxypimeloyl-[acp] methyl ester + NADP+ (R10120, EC 1.1.1.100). Catalysed by 3-oxoacyl-[acyl-carrier protein] reductase: fabG.
(8) 3-Hydroxypimeloyl-[acp] methyl ester <=> Enoylpimeloyl-[acp] methyl ester. 3-Hydroxypimeloyl-[acp] methyl ester <=> Enoylpimeloyl-[acp] methyl ester + H2O (R10121, EC 4.2.1.59). Catalysed by 3-hydroxyacyl-[acyl-carrier-protein] dehydratase: fabZ.
(9) Enoylpimeloyl-[acp] methyl ester <=> Pimeloyl-[acyl-carrier protein] methyl ester. Enoylpimeloyl-[acp] methyl ester + NADPH + H+ <=> Pimeloyl-[acyl-carrier protein] methyl ester + NADP+ (R10122, EC 1.3.1.10). Catalysed by enoyl-[acyl-carrier protein] reductase I: fabI.
(10) Pimeloyl-[acyl-carrier protein] methyl ester <=> Pimeloyl-[acyl-carrier protein]. Pimeloyl-[acyl-carrier protein] methyl ester + H2O <=> Pimeloyl-[acyl-carrier protein] + Methanol (R09725, EC 3.1.1.85). Catalysed by pimeloyl-[acyl-carrier protein] methyl ester esterase: bioH (F1325_18060).

[Reaction sequence 14]
(1) GTP <=> 2,5-Diamino-6-(5-phospho-D-ribosylamino)pyrimidin-4(3H)-one. GTP + 4 H2O <=> Formate + 2,5-Diamino-6-(5-phospho-D-ribosylamino)pyrimidin-4(3H)-one + 2 Orthophosphate (R00425, EC 3.5.4.25). Catalysed by GTP cyclohydrolase II: ribA (F1325_08980).
(2) 2,5-Diamino-6-(5-phospho-D-ribosylamino)pyrimidin-4(3H)-one <=> 5-Amino-6-(5'-phosphoribosylamino)uracil. 2,5-Diamino-6-(5-phospho-D-ribosylamino)pyrimidin-4(3H)-one + H2O <=> 5-Amino-6-(5'-phosphoribosylamino)uracil + Ammonia (R03459, EC 3.5.4.26). Catalysed by diaminohydroxyphosphoribosylaminopyrimidine deaminase / 5-amino-6-(5-phosphoribosylamino)uracil reductase: ribD (F1325_03325).
(3) 5-Amino-6-(5'-phosphoribosylamino)uracil <=> 5-Amino-6-(5'-phospho-D-ribitylamino)uracil. 5-Amino-6-(5'-phospho-D-ribitylamino)uracil + NADP+ <=> 5-Amino-6-(5'-phosphoribosylamino)uracil + NADPH + H+ (R03458, EC 1.1.1.193). Catalysed by diaminohydroxyphosphoribosylaminopyrimidine deaminase / 5-amino-6-(5-phosphoribosylamino)uracil reductase: ribD.
(4) 5-Amino-6-(5'-phospho-D-ribitylamino)uracil <=> 5-Amino-6-(1-D-ribitylamino)uracil. 5-Amino-6-(5'-phospho-D-ribitylamino)uracil + H2O <=> 5-Amino-6-(1-D-ribitylamino)uracil + Orthophosphate (R07280, EC 3.1.3.104). Catalysed by FMN hydrolase / 5-amino-6-(5-phospho-D-ribitylamino)uracil phosphatase: yigB (F1325_01095).
(5) New starting compound: D-Ribulose 5-phosphate <=> L-3,4-Dihydroxybutan-2-one 4-phosphate. D-Ribulose 5-phosphate <=> L-3,4-Dihydroxybutan-2-one 4-phosphate + Formate (R07281, EC 4.1.99.12). Catalysed by 3,4-dihydroxy 2-butanone 4-phosphate synthase: ribB (F1325_15210).
(6) 5-Amino-6-(1-D-ribitylamino)uracil + L-3,4-Dihydroxybutan-2-one 4-phosphate <=> 6,7-Dimethyl-8-(D-ribityl)lumazine. 5-Amino-6-(1-D-ribitylamino)uracil + L-3,4-Dihydroxybutan-2-one 4-phosphate <=> 6,7-Dimethyl-8-(D-ribityl)lumazine + 2 H2O + Orthophosphate (R04457, EC 2.5.1.78). Catalysed by 6,7-dimethyl-8-ribityllumazine synthase: ribE (F1325_03330).
(7) 6,7-Dimethyl-8-(D-ribityl)lumazine <=> Riboflavin. 2 6,7-Dimethyl-8-(D-ribityl)lumazine <=> Riboflavin + 5-Amino-6-(1-D-ribitylamino)uracil (R00066, EC 2.5.1.9). Catalysed by riboflavin synthase: F1325_08590.
(8) Riboflavin <=> FMN. ATP + Riboflavin <=> ADP + FMN (R00549, EC 2.7.1.26). Catalysed by riboflavin kinase / FMN adenylyltransferase: ribF (F1325_03035).
(9) FMN <=> FAD. ATP + FMN <=> Diphosphate + FAD (R00161, EC 2.7.7.2). Catalysed by riboflavin kinase / FMN adenylyltransferase: ribF.

[Reaction sequence 15]
(1) Chorismate <=> Isochorismate (R01717, EC 5.4.4.2). Catalysed by menaquinone-specific isochorismate synthase: F1325_12335.
(2) Isochorismate <=> 2-Succinyl-5-enolpyruvyl-6-hydroxy-3-cyclohexene-1-carboxylate. Isochorismate + 2-Oxoglutarate <=> 2-Succinyl-5-enolpyruvyl-6-hydroxy-3-cyclohexene-1-carboxylate + CO2 (R08165, EC 2.2.1.9). Catalysed by 2-succinyl-5-enolpyruvyl-6-hydroxy-3-cyclohexene-1-carboxylate synthase: menD (F1325_12330).
(3) 2-Succinyl-5-enolpyruvyl-6-hydroxy-3-cyclohexene-1-carboxylate <=> (1R,6R)-6-Hydroxy-2-succinylcyclohexa-2,4-diene-1-carboxylate. 2-Succinyl-5-enolpyruvyl-6-hydroxy-3-cyclohexene-1-carboxylate <=> (1R,6R)-6-Hydroxy-2-succinylcyclohexa-2,4-diene-1-carboxylate + Pyruvate (R08166, EC 4.2.99.20). Catalysed by 2-succinyl-6-hydroxy-2,4-cyclohexadiene-1-carboxylate synthase: menH (F1325_12325).
(4) (1R,6R)-6-Hydroxy-2-succinylcyclohexa-2,4-diene-1-carboxylate <=> 2-Succinylbenzoate. 2-Succinylbenzoate + H2O <=> (1R,6R)-6-Hydroxy-2-succinylcyclohexa-2,4-diene-1-carboxylate (R04031, EC 4.2.1.113). Catalysed by o-succinylbenzoate synthase: menC (F1325_12315).
(5) 2-Succinylbenzoate <=> 2-Succinylbenzoyl-CoA. ATP + 2-Succinylbenzoate + CoA <=> AMP + Diphosphate + 2-Succinylbenzoyl-CoA (R04030, EC 6.2.1.26). Catalysed by o-succinylbenzoate---CoA ligase: menE (F1325_12310).
(6) 2-Succinylbenzoyl-CoA <=> 1,4-Dihydroxy-2-naphthoyl-CoA. 2-Succinylbenzoyl-CoA <=> 1,4-Dihydroxy-2-naphthoyl-CoA + H2O (R07263, EC 4.1.3.36). Catalysed by naphthoate synthase: menB (F1325_12320).
(7) 1,4-Dihydroxy-2-naphthoyl-CoA <=> 1,4-Dihydroxy-2-naphthoate. 1,4-Dihydroxy-2-naphthoyl-CoA + H2O <=> 1,4-Dihydroxy-2-naphthoate + CoA (R07262, EC 3.1.2.28). Catalysed by 1,4-dihydroxy-2-naphthoyl-CoA hydrolase: menI (F1325_08500).
(8) 1,4-Dihydroxy-2-naphthoate + all-trans-Polyprenyl diphosphate <=> Demethylmenaquinol. all-trans-Polyprenyl diphosphate + 1,4-Dihydroxy-2-naphthoate <=> Demethylmenaquinol + Diphosphate + CO2 (R10757, EC 2.5.1.74). Catalysed by 1,4-dihydroxy-2-naphthoate polyprenyltransferase: F1325_00400.
(9) Demethylmenaquinol <=> Menaquinol. Demethylmenaquinol + S-Adenosyl-L-methionine <=> Menaquinol + S-Adenosyl-L-homocysteine (R09736, EC 2.1.1.163). Catalysed by demethylmenaquinone methyltransferase / 2-methoxy-6-polyprenyl-1,4-benzoquinol methylase: ubiE (F1325_02000).

[Reaction sequence 16]
(1) Chorismate <=> 4-Hydroxybenzoate. 4-Hydroxybenzoate + Pyruvate <=> Chorismate (R01302, EC 4.1.3.40). Catalysed by chorismate lyase: ubiC (F1325_17265).
(2) 4-Hydroxybenzoate + all-trans-Polyprenyl diphosphate <=> 4-Hydroxy-3-polyprenylbenzoate. all-trans-Polyprenyl diphosphate + 4-Hydroxybenzoate <=> 4-Hydroxy-3-polyprenylbenzoate + Diphosphate (R05000, EC 2.5.1.39). Catalysed by 4-hydroxybenzoate polyprenyltransferase: F1325_17260.
(3) 4-Hydroxy-3-polyprenylbenzoate <=> 2-Polyprenylphenol. 2-Polyprenylphenol + CO2 <=> 4-Hydroxy-3-polyprenylbenzoate (R04985, EC 4.1.1.98). Catalysed by 4-hydroxy-3-polyprenylbenzoate decarboxylase: ubiD (F1325_02040); flavin prenyltransferase: F1325_12515.
(4) 2-Polyprenylphenol <=> 2-Polyprenyl-6-hydroxyphenol. 2-Polyprenylphenol + NADPH + H+ + Oxygen <=> 2-Polyprenyl-6-hydroxyphenol + NADP+ + H2O (R08768, EC 1.14.13.240). Catalysed by 2-polyprenylphenol 6-hydroxylase: ubiI (F1325_13515).
(5) 2-Polyprenyl-6-hydroxyphenol <=> 2-Polyprenyl-6-methoxyphenol. 2-Polyprenyl-6-hydroxyphenol + S-Adenosyl-L-methionine <=> 2-Polyprenyl-6-methoxyphenol + S-Adenosyl-L-homocysteine (R08769, EC 2.1.1.222). Catalysed by 2-polyprenyl-6-hydroxyphenyl methylase / 3-demethylubiquinone-9 3-methyltransferase: ubiG (F1325_12265).
(6) 2-Polyprenyl-6-methoxyphenol <=> 2-Methoxy-6-all-trans-polyprenyl-1,4-benzoquinol. 2-Polyprenyl-6-methoxyphenol + Oxygen <=> 2-Methoxy-6-all-trans-polyprenyl-1,4-benzoquinol + H2O (R12658, EC 1.14.13.-). Catalysed by 2-octaprenyl-6-methoxyphenol hydroxylase: ubiH (F1325_13520).
(7) 2-Methoxy-6-all-trans-polyprenyl-1,4-benzoquinol <=> 5-Methoxy-2-methyl-3-(all-trans-polyprenyl)benzene-1,4-diol. S-Adenosyl-L-methionine + 2-Methoxy-6-all-trans-polyprenyl-1,4-benzoquinol <=> S-Adenosyl-L-homocysteine + 5-Methoxy-2-methyl-3-(all-trans-polyprenyl)benzene-1,4-diol (R09737, EC 2.1.1.201). Catalysed by demethylmenaquinone methyltransferase / 2-methoxy-6-polyprenyl-1,4-benzoquinol methylase: ubiE.
(8) 5-Methoxy-2-methyl-3-(all-trans-polyprenyl)benzene-1,4-diol <=> 3-Demethylubiquinol. 5-Methoxy-2-methyl-3-(all-trans-polyprenyl)benzene-1,4-diol + Reduced acceptor + Oxygen <=> 3-Demethylubiquinol + Acceptor + H2O (R12067, EC 1.14.99.60). Catalysed by 3-demethoxyubiquinol 3-hydroxylase: ubiF (F1325_05035).
(9) 3-Demethylubiquinol <=> Ubiquinol. S-Adenosyl-L-methionine + 3-Demethylubiquinol <=> S-Adenosyl-L-homocysteine + Ubiquinol (R12657, EC 2.1.1.64). Catalysed by 2-polyprenyl-6-hydroxyphenyl methylase / 3-demethylubiquinone-9 3-methyltransferase: ubiG.

[Reaction sequence 17]
(1) D-Glyceraldehyde 3-phosphate + Pyruvate <=> 1-Deoxy-D-xylulose 5-phosphate. Pyruvate + D-Glyceraldehyde 3-phosphate <=> 1-Deoxy-D-xylulose 5-phosphate + CO2 (R05636, EC 2.2.1.7). Catalysed by 1-deoxy-D-xylulose-5-phosphate synthase: F1325_03390.
(2) 1-Deoxy-D-xylulose 5-phosphate <=> 2-C-Methyl-D-erythritol 4-phosphate. 2-C-Methyl-D-erythritol 4-phosphate + NADP+ <=> 1-Deoxy-D-xylulose 5-phosphate + NADPH + H+ (R05688, EC 1.1.1.267). Catalysed by 1-deoxy-D-xylulose-5-phosphate reductoisomerase: ispC (F1325_14845).
(3) 2-C-Methyl-D-erythritol 4-phosphate <=> 4-(Cytidine 5'-diphospho)-2-C-methyl-D-erythritol. 2-C-Methyl-D-erythritol 4-phosphate + CTP <=> 4-(Cytidine 5'-diphospho)-2-C-methyl-D-erythritol + Diphosphate (R05633, EC 2.7.7.60). Catalysed by 2-C-methyl-D-erythritol 4-phosphate cytidylyltransferase: ispD (F1325_14625).

This pathway is Metabolic pathways - Proteus columbae.
KEGG pathway pcol01100
